SRR9219993.asm1 (Gibbons-Lab/2021_microbiome_course_data): Cell Envelope Biosynthesis
Organism: an organism or community that the file does not name
53 reactions and 46 genes.
The model file names no subsystems; reactions are grouped by the subsystem or pathway that their identifiers have in BiGG, VMH, KEGG or MetaCyc, so a group may be only a fragment of its pathway.

1. 3-hydroxyacyl-[acyl-carrier-protein] dehydratase (n-C8:0) (3HAD80), EC 2.3.1.-, 2.3.1.85, 2.3.1.86, 4.2.1.58, 4.2.1.59, 4.2.1.61
   (R)-3-Hydroxyoctanoyl-[acyl-carrier protein] -> H2O + Trans-Oct-2-enoyl-[acyl-carrier protein]  (cytosol)
   Genes: k141_108_45 or k141_1850_44
   KEGG R04537; MetaNetX MNXR94888

2. Enoyl-[acyl-carrier-protein] reductase (NADH) (n-C8:0) (EAR80x), EC 2.3.1.-
   H+ + NADH + Trans-Oct-2-enoyl-[acyl-carrier protein] -> NAD+ + Octanoyl-ACP (n-C8:0ACP)  (cytosol)
   Genes: k141_271_40
   MetaNetX MNXR97867

3. Fatty-acyl-ACP hydrolase (FA80ACPHi), EC 3.1.2.21
   H2O + Octanoyl-ACP (n-C8:0ACP) -> Acyl carrier protein + H+ + Octanoate (n-C8:0)  (cytosol)
   Genes: k141_68_40
   MetaNetX MNXR99125

4. Acyl-[acyl-carrier-protein] synthetase  (n-C14:1) (AACPS2), EC 6.2.1.20
   Acyl carrier protein + ATP + Tetradecenoate (n-C14:1) -> AMP + Diphosphate + Cis-tetradec-7-enoyl-[acyl-carrier protein] (n-C14:1)  (cytosol)
   Genes: k141_3145_31 or (k141_3145_31 and k141_3169_67)
   MetaNetX MNXR95141

5. Fatty-acyl-ACP hydrolase (FA141ACPHi), EC 3.1.2.14
   H2O + Cis-tetradec-7-enoyl-[acyl-carrier protein] (n-C14:1) -> Acyl carrier protein + H+ + Tetradecenoate (n-C14:1)  (cytosol)
   Genes: k141_68_40 or k141_964_12
   MetaNetX MNXR99093

6. Acyl-[acyl-carrier-protein] synthetase  (n-C16:1) (AACPS4)
   Acyl carrier protein + ATP + Hexadecenoate (n-C16:1) -> AMP + Cis-hexadec-9-enoyl-[acyl-carrier protein] (n-C16:1) + Diphosphate  (cytosol)
   Genes: k141_3145_31 or (k141_3145_31 and k141_3169_67)
   MetaNetX MNXR95143

7. Fatty-acyl-ACP hydrolase (FA161ACPHi), EC 3.1.2.14
   H2O + Cis-hexadec-9-enoyl-[acyl-carrier protein] (n-C16:1) -> Acyl carrier protein + H+ + Hexadecenoate (n-C16:1)  (cytosol)
   Genes: k141_68_40 or k141_964_12
   MetaNetX MNXR99103

8. Acyl-[acyl-carrier-protein] synthetase  (n-C12:0) (AACPS7), EC 6.2.1.
   Acyl carrier protein + ATP + Dodecanoate (n-C12:0) -> AMP + Dodecanoyl-ACP (n-C12:0ACP) + Diphosphate  (cytosol)
   Genes: k141_3145_31 or (k141_3145_31 and k141_3169_67)
   MetaNetX MNXR95146

9. Fatty-acyl-ACP hydrolase (FA120ACPHi), EC 3.1.2.21
   Dodecanoyl-ACP (n-C12:0ACP) + H2O -> Acyl carrier protein + Dodecanoate (n-C12:0) + H+  (cytosol)
   Genes: k141_68_40 or k141_964_12
   MetaNetX MNXR99087

10. Acyl-[acyl-carrier-protein] synthetase  (n-C8:0) (AACPS9), EC 6.2.1.
   Acyl carrier protein + ATP + Octanoate (n-C8:0) -> AMP + Octanoyl-ACP (n-C8:0ACP) + Diphosphate  (cytosol)
   Genes: k141_3145_31 or (k141_3145_31 and k141_3169_67)
   MetaNetX MNXR95148

11. Enoyl-[acyl-carrier-protein] reductase (NADPH) (n-C8:0) (EAR80y), EC 2.3.1.86
   H+ + NADPH + Trans-Oct-2-enoyl-[acyl-carrier protein] -> NADP+ + Octanoyl-ACP (n-C8:0ACP)  (cytosol)
   Genes: k141_271_40
   MetaNetX MNXR97868

12. D-alanine-D-alanine ligase (reversible) (ALAALAr), EC 6.3.2.4
   2 D-Alanine + ATP <-> ADP + D-Alanyl-D-alanine + H+ + Phosphate  (cytosol)
   Genes: k141_1346_210 or k141_68_16
   Rhea 11224, 11225; KEGG R01150; MetaNetX MNXR95678

13. UDP-N-acetylmuramoyl-L-alanyl-D-glutamyl-meso-2,6-diaminopimeloyl-D-alanyl-D-alanine synthetase (UGMDDS), EC 6.3.2.10
   D-Alanyl-D-alanine + ATP + UDP-N-acetylmuramoyl-L-alanyl-D-gamma-glutamyl-meso-2,6-diaminopimelate -> ADP + H+ + Phosphate + UDP-N-acetylmuramoyl-L-alanyl-D-glutamyl-meso-2,6-diaminopimeloyl-D-alanyl-D-alanine  (cytosol)
   Genes: k141_1346_204 or k141_455_1
   MetaNetX MNXR105094

14. Phospho-N-acetylmuramoyl-pentapeptide-transferase (meso-2,6-diaminopimelate) (PAPPT3), EC 2.7.8.13
   Undecaprenyl phosphate + UDP-N-acetylmuramoyl-L-alanyl-D-glutamyl-meso-2,6-diaminopimeloyl-D-alanyl-D-alanine -> Undecaprenyl-diphospho-N-acetylmuramoyl-L-alanyl-D-glutamyl-meso-2,6-diaminopimeloyl-D-alanyl-D-alanine + UMP  (cytosol)
   Genes: k141_1346_205
   MetaNetX MNXR102373

15. UDP-N-acetylglucosamine-N-acetylmuramyl-(pentapeptide)pyrophosphoryl-undecaprenol N-acetylglucosamine transferase (UAGPT3), EC 2.4.1.227
   UDP-N-acetyl-D-glucosamine + Undecaprenyl-diphospho-N-acetylmuramoyl-L-alanyl-D-glutamyl-meso-2,6-diaminopimeloyl-D-alanyl-D-alanine -> H+ + Undecaprenyl-diphospho-N-acetylmuramoyl-(N-acetylglucosamine)-L-ala-D-glu-meso-2,6-diaminopimeloyl-D-ala-D-ala + UDP  (cytosol)
   Genes: k141_1346_208
   Rhea 31227, 31228; KEGG R05032, R06174; MetaNetX MNXR139325

16. Ethanolamine ammonia-lyase (ETHAAL), EC 4.3.1.7
   Ethanolamine -> Acetaldehyde + Ammonium  (cytosol)
   Genes: (k141_3033_2 and k141_896_64) or (k141_896_64 and k141_896_65)
   Rhea 15313, 15314; KEGG R00749; MetaNetX MNXR97968

17. Fatty-acid-CoA ligase (decanoate transport via vectoral Co-A coupling) (FACOAL100t2pp)
   ATP [cytosol] + CoA [cytosol] + Decanoate (n-C10:0) [periplasm] + H+ [periplasm] -> AMP [cytosol] + Decanoyl-CoA (n-C10:0CoA) [cytosol] + H+ [cytosol] + Diphosphate [cytosol]
   Genes: k141_152_15 or k141_2916_189 or k141_2916_84
   MetaNetX MNXR99142

18. Fatty-acid-CoA thioesterase (decanoate) (FACOAE100), EC 3.1.2.2
   Decanoyl-CoA (n-C10:0CoA) + H2O -> CoA + Decanoate (n-C10:0) + H+  (cytosol)
   Genes: k141_557_40
   MetaNetX MNXR99127

19. Fatty-acid-CoA ligase (dodecanoate transport via vectoral Co-A coupling) (FACOAL120t2pp)
   ATP [cytosol] + CoA [cytosol] + Dodecanoate (n-C12:0) [periplasm] + H+ [periplasm] -> AMP [cytosol] + Dodecanoyl-CoA (n-C12:0CoA) [cytosol] + H+ [cytosol] + Diphosphate [cytosol]
   Genes: k141_152_15 or k141_2916_189 or k141_2916_84
   MetaNetX MNXR99144

20. Fatty-acid-CoA thioesterase (dodecanoate) (FACOAE120), EC 3.1.2.2
   Dodecanoyl-CoA (n-C12:0CoA) + H2O -> CoA + Dodecanoate (n-C12:0) + H+  (cytosol)
   Genes: k141_557_40
   MetaNetX MNXR99128

21. Fatty-acid-CoA ligase (tetradecanoate transport via vectoral Co-A coupling) (FACOAL140t2pp)
   ATP [cytosol] + CoA [cytosol] + H+ [periplasm] + Tetradecanoate (n-C14:0) [periplasm] -> AMP [cytosol] + H+ [cytosol] + Diphosphate [cytosol] + Tetradecanoyl-CoA (n-C14:0CoA) [cytosol]
   Genes: k141_152_15 or k141_2916_189 or k141_2916_84
   MetaNetX MNXR99147

22. Fatty-acid-CoA thioesterase (tetradecanoate) (FACOAE140), EC 3.1.2.2
   H2O + Tetradecanoyl-CoA (n-C14:0CoA) -> CoA + H+ + Tetradecanoate (n-C14:0)  (cytosol)
   Genes: k141_557_40
   MetaNetX MNXR99129

23. Fatty-acid-CoA ligase (tetradecenoate transport via vectoral Co-A coupling) (FACOAL141t2pp)
   ATP [cytosol] + CoA [cytosol] + H+ [periplasm] + Tetradecenoate (n-C14:1) [periplasm] -> AMP [cytosol] + H+ [cytosol] + Diphosphate [cytosol] + Tetradecenoyl-CoA (n-C14:1CoA) [cytosol]
   Genes: k141_152_15 or k141_2916_189 or k141_2916_84
   MetaNetX MNXR99149

24. Fatty-acid-CoA thioesterase (tetradecenoate) (FACOAE141)
   H2O + Tetradecenoyl-CoA (n-C14:1CoA) -> CoA + H+ + Tetradecenoate (n-C14:1)  (cytosol)
   Genes: k141_557_40
   MetaNetX MNXR99130

25. Fatty-acid-CoA ligase (hexadecanoate transport via vectoral Co-A coupling) (FACOAL160t2pp)
   ATP [cytosol] + CoA [cytosol] + H+ [periplasm] + Hexadecanoate (n-C16:0) [periplasm] -> AMP [cytosol] + H+ [cytosol] + Palmitoyl-CoA (n-C16:0CoA) [cytosol] + Diphosphate [cytosol]
   Genes: k141_152_15 or k141_2916_189 or k141_2916_84
   Rhea 51716, 51717; MetaNetX MNXR99155

26. Fatty-acid-CoA thioesterase (hexadecanoate) (FACOAE160), EC 3.1.2.2, 3.1.2.22
   H2O + Palmitoyl-CoA (n-C16:0CoA) -> CoA + H+ + Hexadecanoate (n-C16:0)  (cytosol)
   Genes: k141_557_40
   Rhea 16645, 16646; KEGG R01274; MetaNetX MNXR99131

27. Fatty-acid-CoA ligase (hexadecenoate transport via vectoral Co-A coupling) (FACOAL161t2pp)
   ATP [cytosol] + CoA [cytosol] + H+ [periplasm] + Hexadecenoate (n-C16:1) [periplasm] -> AMP [cytosol] + H+ [cytosol] + Hexadecenoyl-CoA (n-C16:1CoA) [cytosol] + Diphosphate [cytosol]
   Genes: k141_152_15 or k141_2916_189 or k141_2916_84
   MetaNetX MNXR99158

28. Fatty-acid-CoA thioesterase (hexadecenoate) (FACOAE161)
   H2O + Hexadecenoyl-CoA (n-C16:1CoA) -> CoA + H+ + Hexadecenoate (n-C16:1)  (cytosol)
   Genes: k141_557_40
   MetaNetX MNXR99132

29. Fatty-acid-CoA ligase (octadecanoate transport via vectoral Co-A coupling) (FACOAL180t2pp)
   ATP [cytosol] + CoA [cytosol] + H+ [periplasm] + Octadecanoate (n-C18:0) [periplasm] -> AMP [cytosol] + H+ [cytosol] + Diphosphate [cytosol] + Stearoyl-CoA (n-C18:0CoA) [cytosol]
   Genes: k141_152_15 or k141_2916_189 or k141_2916_84
   Rhea 51720, 51721; MetaNetX MNXR99167

30. Fatty-acid-CoA thioesterase (octadecanoate) (FACOAE180), EC 3.1.2.2
   H2O + Stearoyl-CoA (n-C18:0CoA) -> CoA + H+ + Octadecanoate (n-C18:0)  (cytosol)
   Genes: k141_557_40
   Rhea 30139, 30140; KEGG R08174; MetaNetX MNXR99133

31. Fatty-acid-CoA ligase (octadecenoate transport via vectoral Co-A coupling) (FACOAL181t2pp)
   ATP [cytosol] + CoA [cytosol] + H+ [periplasm] + Octadecenoate (n-C18:1) [periplasm] -> AMP [cytosol] + H+ [cytosol] + Octadecenoyl-CoA (n-C18:1CoA) [cytosol] + Diphosphate [cytosol]
   Genes: k141_152_15 or k141_2916_189 or k141_2916_84
   MetaNetX MNXR99173

32. Fatty-acid-CoA thioesterase (octadecenoate) (FACOAE181)
   H2O + Octadecenoyl-CoA (n-C18:1CoA) -> CoA + H+ + Octadecenoate (n-C18:1)  (cytosol)
   Genes: k141_557_40
   MetaNetX MNXR99134

33. Fatty-acid-CoA ligase (hexanoate transport via vectoral Co-A coupling) (FACOAL60t2pp)
   ATP [cytosol] + CoA [cytosol] + H+ [periplasm] + Hexanoate (n-C6:0) [periplasm] -> AMP [cytosol] + H+ [cytosol] + Hexanoyl-CoA (n-C6:0CoA) [cytosol] + Diphosphate [cytosol]
   Genes: k141_152_15 or k141_2916_189 or k141_2916_84
   MetaNetX MNXR99204

34. Fatty-acid-CoA thioesterase (hexanoate) (FACOAE60)
   H2O + Hexanoyl-CoA (n-C6:0CoA) -> CoA + H+ + Hexanoate (n-C6:0)  (cytosol)
   Genes: k141_557_40
   MetaNetX MNXR99139

35. Fatty-acid-CoA ligase (octanoate transport via vectoral Co-A coupling) (FACOAL80t2pp)
   ATP [cytosol] + CoA [cytosol] + H+ [periplasm] + Octanoate (n-C8:0) [periplasm] -> AMP [cytosol] + H+ [cytosol] + Octanoyl-CoA (n-C8:0CoA) [cytosol] + Diphosphate [cytosol]
   Genes: k141_152_15 or k141_2916_189 or k141_2916_84
   Rhea 51824, 51825; MetaNetX MNXR99206

36. Fatty-acid-CoA thioesterase (octanoate) (FACOAE80)
   H2O + Octanoyl-CoA (n-C8:0CoA) -> CoA + H+ + Octanoate (n-C8:0)  (cytosol)
   Genes: k141_557_40
   Rhea 30143, 30144; MetaNetX MNXR99140

37. Glucosamine-1-phosphate N-acetyltransferase (G1PACT), EC 2.3.1.157, 2.3.1.4
   Acetyl-CoA + D-Glucosamine 1-phosphate -> N-Acetyl-D-glucosamine 1-phosphate + CoA + H+  (cytosol)
   Genes: k141_151_17 or k141_84_2
   MetaNetX MNXR99841

38. UDP-N-acetylglucosamine diphosphorylase (UAGDP), EC 2.7.7.23
   N-Acetyl-D-glucosamine 1-phosphate + H+ + UTP -> Diphosphate + UDP-N-acetyl-D-glucosamine  (cytosol)
   Genes: k141_151_17 or k141_84_2
   MetaNetX MNXR105033

39. UDP-N-acetylglucosamine 1-carboxyvinyltransferase (UAGCVT), EC 2.5.1.7
   Phosphoenolpyruvate + UDP-N-acetyl-D-glucosamine -> Phosphate + UDP-N-acetyl-3-O-(1-carboxyvinyl)-D-glucosamine  (cytosol)
   Genes: k141_2143_115
   Rhea 18681, 18682; KEGG R00660; MetaNetX MNXR105032

40. UDP-N-acetylenolpyruvoylglucosamine reductase (UAPGR), EC 1.3.1.98
   H+ + NADPH + UDP-N-acetyl-3-O-(1-carboxyvinyl)-D-glucosamine -> NADP+ + UDP-N-acetylmuramate  (cytosol)
   Genes: k141_452_1 or k141_468_3 or k141_523_36
   Rhea 12248, 12249; KEGG R03192; MetaNetX MNXR141027

41. UDP-N-acetylmuramoyl-L-alanine synthetase (UAMAS), EC 6.3.2.8
   L-Alanine + ATP + UDP-N-acetylmuramate -> ADP + H+ + Phosphate + UDP-N-acetylmuramoyl-L-alanine  (cytosol)
   Genes: k141_1346_209 or k141_532_102
   Rhea 23372, 23373; KEGG R03193; MetaNetX MNXR141024

42. UDP-N-acetylmuramoyl-L-alanyl-D-glutamate synthetase (UAMAGS), EC 6.3.2.9
   ATP + D-Glutamate + UDP-N-acetylmuramoyl-L-alanine -> ADP + H+ + Phosphate + UDP-N-acetylmuramoyl-L-alanyl-D-glutamate  (cytosol)
   Genes: k141_1346_206
   Rhea 16429, 16430; KEGG R02783; MetaNetX MNXR105038

43. UDP-N-acetylmuramoyl-L-alanyl-D-glutamyl-meso-2,6-diaminopimelate synthetase (UAAGDS), EC 6.3.2.13
   Meso-2,6-Diaminoheptanedioate + ATP + UDP-N-acetylmuramoyl-L-alanyl-D-glutamate -> ADP + H+ + Phosphate + UDP-N-acetylmuramoyl-L-alanyl-D-gamma-glutamyl-meso-2,6-diaminopimelate  (cytosol)
   Genes: k141_1346_203
   MetaNetX MNXR105013

44. UTP-glucose-1-phosphate uridylyltransferase (irreversible) (GALUi), EC 2.7.7.64, 2.7.7.9
   D-Glucose 1-phosphate + H+ + UTP -> Diphosphate + UDPglucose  (cytosol)
   Genes: k141_1330_46 or k141_2082_51
   Rhea 19889, 19890; KEGG R00289; MetaNetX MNXR143121

45. Glutamine-fructose-6-phosphate transaminase (GF6PTA), EC 2.6.1.16
   D-Fructose 6-phosphate + L-Glutamine -> D-Glucosamine 6-phosphate + L-Glutamate  (cytosol)
   Genes: k141_151_18 or k141_1928_1
   MetaNetX MNXR100107

46. Phosphoglucosamine mutase (PGAMT), EC 5.4.2.10
   D-Glucosamine 1-phosphate <-> D-Glucosamine 6-phosphate  (cytosol)
   Genes: k141_2143_102
   Rhea 23424, 23425; KEGG R02060; MetaNetX MNXR102526

47. Glutamate racemase (GLUR), EC 5.1.1.3
   D-Glutamate <-> L-Glutamate  (cytosol)
   Genes: k141_1997_105
   Rhea 12813, 12814; KEGG R00260; MetaNetX MNXR100288

48. Myo-inositol 1-phosphatase (MI1PP), EC 3.1.3.25
   H2O + 1D-myo-Inositol 1-phosphate -> Myo-Inositol + Phosphate  (cytosol)
   Genes: k141_1792_1 or k141_3568_30 or k141_532_86
   Rhea 27670, 27671; KEGG R01185; MetaNetX MNXR101570

49. Undecaprenyl-diphosphatase (UDCPDP)
   H2O + Undecaprenyl diphosphate -> H+ + Phosphate + Undecaprenyl phosphate  (cytosol)
   Genes: k141_232_11 or k141_271_29 or k141_3367_72
   Rhea 17069, 17070; MetaNetX MNXR105042

50. Undecaprenyl-diphosphatase (periplasm) (UDCPDPex)
   H2O + Undecaprenyl diphosphate -> H+ + Phosphate + Undecaprenyl phosphate  (extracellular space)
   Genes: k141_232_11
   Rhea 17069, 17070; MetaNetX MNXR105042

51. GDP-mannose mannosyl hydrolase (GDPMNH)
   GDP-D-mannose + H2O -> GDP + H+ + D-Mannose  (cytosol)
   Genes: k141_424_22
   Rhea 28102, 28103; MetaNetX MNXR100091

52. GDP-mannose phyrophosphatase (GDPMNP), EC 3.6.1.-, 3.6.1.21
   GDP-D-mannose + H2O -> GMP + 2 H+ + D-Mannose 1-phosphate  (cytosol)
   Genes: k141_2551_2 or k141_896_46
   Rhea 27978, 27979; KEGG R00881; MetaNetX MNXR100092

53. Mannose-1-phosphate guanylyltransferase (GDP) (MAN1PT2), EC 2.7.7.22
   GDP + H+ + D-Mannose 1-phosphate -> GDP-D-mannose + Phosphate  (cytosol)
   Genes: k141_1330_46 or k141_424_20
   Rhea 12905, 12906; KEGG R00883; MetaNetX MNXR101376

Genes: k141_108_45, k141_1850_44, k141_3145_31, k141_3169_67, k141_1346_210, k141_68_16, k141_271_40, k141_3033_2, k141_896_64, k141_896_65, k141_68_40, k141_964_12, k141_557_40, k141_152_15, k141_2916_189, k141_2916_84, k141_151_17, k141_84_2, k141_1330_46, k141_2082_51, k141_424_22, k141_2551_2, k141_896_46, k141_151_18, k141_1928_1, k141_1997_105, k141_424_20, k141_1792_1, k141_3568_30, k141_532_86, k141_1346_205, k141_2143_102, k141_1346_203, k141_2143_115, k141_1346_208, k141_1346_206, k141_1346_209, k141_532_102, k141_452_1, k141_468_3, k141_523_36, k141_232_11, k141_271_29, k141_3367_72, k141_1346_204, k141_455_1